Lactobacillus reuteri strain IRT (Tjmoutinho/Lactobacillus): Atrazine degradation
Organism: Limosilactobacillus reuteri
4 reactions and 3 genes.
The model file names no subsystems; reactions are grouped by the subsystem or pathway that their identifiers have in BiGG, VMH, KEGG or MetaCyc, so a group may be only a fragment of its pathway.

1. rxn04779, EC 3.5.4.-
   H2O + H+ + Cyromazine <=> NH3 + N-Cyclopropylammeline  (cytosol)
   Genes: 1598_.SBML_DOT__peg_._681

2. rxn04780, EC 3.5.4.-
   H2O + H+ + N-Cyclopropylammeline <=> NH3 + N-Cyclopropylammelide  (cytosol)
   Genes: 1598_.SBML_DOT__peg_._681

3. rxn04781, EC 3.5.4.-
   H2O + H+ + N-Cyclopropylammelide <=> Cyanuric acid + Cyclopropylamine  (cytosol)
   Genes: 1598_.SBML_DOT__peg_._681

4. biuret amidohydrolase, EC 3.5.1.84
   H2O + Biuret <=> NH3 + Allophanate  (cytosol)
   Genes: 1598_.SBML_DOT__peg_._1254 or 1598_.SBML_DOT__peg_._667

Genes: 1598_.SBML_DOT__peg_._681, 1598_.SBML_DOT__peg_._1254, 1598_.SBML_DOT__peg_._667